AGORA2 Salmonella enterica subsp enterica serovar Enteritidis str 648901 39 2: Aminobenzoate degradation
Organism: Salmonella enterica subsp enterica serovar Enteritidis str 648901 39 2
9 reactions and 11 genes.

- 4-hydroxybenzoate + H+ <-> CO2 + Phenol in the cytosol. 4 hydroxybenzoate carboxy lyase phenol forming, encoded by SEEE1616_RS45675.
- Aryl dialkyl phosphate + H2O <-> Dialkyl phosphate + H+ + Phenol in the cytosol. Aryl dialkyl phosphate hydrolase, encoded by WP_001675137.1 or SEEE1616_RS32075.
- 4-nitrophenyl phosphate(2-) + H2O -> H+ + phosphate + 4-Hydroxynitrobenzene, p-Nitrophenol in the cytosol. 4-Nitrophenyl phosphate phosphohydrolase (EC 3.1.3.1, 3.1.3.2, 3.1.3.41), encoded by WP_000985570.1 or WP_000217902.1.
- anthranilate + ATP <-> N-Adenylylanthranilate + Diphosphate in the cytosol. ATP:anthranilate N-adenylyltransferase, encoded by SEEE1616_RS35215.
- 4-Aminobenzoate + 2 H+ + NADPH + O2 -> 4-Aminophenol + CO2 + H2O + NADP+ in the cytosol. 4-aminobenzoate,NADPH:oxygen oxidoreductase (1-hydroxylating, decarboxylating), encoded by SEEE1616_RS39835.
- 4-Aminobenzoate + 2 H+ + NADH + O2 -> 4-Aminophenol + CO2 + H2O + NAD+ in the cytosol. 4-aminobenzoate,NADH:oxygen oxidoreductase (1-hydroxylating, decarboxylating), encoded by SEEE1616_RS39835.
- Benzamide + H2O -> benzoate + Ammonium in the cytosol. Acylamide aminohydrolase (EC 3.5.1.4), encoded by SEEE1616_RS43980 or SEEE1616_RS32680.
- Dihydrophloroglucinol + H2O <-> 3-Hydroxy-5-oxohexanoate + H+ in the cytosol. Dihydrophloroglucinol hydrolase, encoded by SEEE1616_RS33025.
- Benzaldehyde cyanohydrin <-> Benzaldehyde + hydrogen cyanide in the cytosol. Mandelonitrile benzaldehyde-lyase, encoded by WP_001186140.1.